One subsystem of Microcystis_aeruginosa_NIES-843_net_KBase_model (jackmeersman/ComputationalBiologyResearch), a genome-scale metabolic model of Microcystis aeruginosa: 26 reactions and 25 genes.
The model file names no subsystems; reactions are grouped by the subsystem or pathway that their identifiers have in BiGG, VMH, KEGG or MetaCyc, so a group may be only a fragment of its pathway.

- H2O + H+ + Creatinine <-> NH3 + N-Methylhydantoin in the cytosol_0. Creatinine iminohydrolase (EC 3.5.4.1, 3.5.4.21), encoded by kb|g.1551.peg.1884 or kb|g.1551.peg.1454.
- NH3 + 2,5-Dioxopentanoate -> H2O + H+ + 1-Pyrroline-4-hydroxy-2-carboxylate in the cytosol_0. 1-Pyrroline-4-hydroxy-2-carboxylate aminohydrolase (decyclizing) (EC 3.5.4.22), encoded by kb|g.1551.peg.2723.
- L-Glutamate5-semialdehyde -> H2O + H+ + 1-Pyrroline-5-carboxylate in the cytosol_0. L-glutamate 5-semialdehyde dehydratase (spontaneous), encoded by unknown gene.
- FAD + L-Proline <-> FADH2 + 1-Pyrroline-5-carboxylate in the cytosol_0. Proline dehydrogenase (EC 1.5.99.8), encoded by kb|g.1551.peg.4676.
- NADP + L-Proline <-> NADPH + 2 H+ + 1-Pyrroline-5-carboxylate in the cytosol_0. L-Proline:NADP+ 5-oxidoreductase (EC 1.5.1.2), encoded by kb|g.1551.peg.4795.
- NAD + L-Proline <-> NADH + 2 H+ + 1-Pyrroline-5-carboxylate in the cytosol_0. L-Proline:NAD+ 5-oxidoreductase (EC 1.5.1.2), encoded by kb|g.1551.peg.4795.
- H2O + NADP + gamma-glutamyl-gamma-butyraldehyde -> NADPH + 2 H+ + gamma-Glutamyl-GABA in the cytosol_0. gamma-glutamyl-gamma aminobutyric acid dehydrogenase (EC 1.2.1.-), encoded by kb|g.1551.peg.5653.
- 2-Oxoglutarate + N-Acetylornithine <-> L-Glutamate + 2-Acetamido-5-oxopentanoate in the cytosol_0. N2-Acetyl-L-ornithine:2-oxoglutarate aminotransferase (EC 2.6.1.11), encoded by kb|g.1551.peg.304.
- ATP + L-Glutamate <-> ADP + L-Glutamyl 5-phosphate in the cytosol_0. ATP:L-glutamate 5-phosphotransferase (EC 2.7.2.11), encoded by kb|g.1551.peg.1113.
- Acetyl-CoA + L-Glutamate -> CoA + H+ + N-Acetyl-L-glutamate in the cytosol_0. Acetyl-CoA:L-glutamate N-acetyltransferase (EC 2.3.1.1), encoded by kb|g.1551.peg.4709.
- L-Glutamate + N-Acetylornithine <-> Ornithine + N-Acetyl-L-glutamate in the cytosol_0. N2-Acetyl-L-ornithine:L-glutamate N-acetyltransferase (EC 2.3.1.35), encoded by kb|g.1551.peg.4709.
- Ornithine + H+ -> CO2 + Putrescine in the cytosol_0. L ornithine carboxy lyase putrescine forming (EC 4.1.1.17), encoded by kb|g.1551.peg.1346.
- H2O + N-Acetylornithine <-> Acetate + Ornithine in the cytosol_0. N2-Acetyl-L-ornithine amidohydrolase (EC 3.5.1.14, 3.5.1.16), encoded by kb|g.1551.peg.2017 or kb|g.1551.peg.5026.
- L-Arginine + GABA <-> Ornithine + 4-Guanidinobutanoate in the cytosol_0. L Arginine 4 aminobutanoate amidinotransferase (EC 2.1.4.1), encoded by kb|g.1551.peg.3763.
- Ornithine + Carbamoylphosphate -> Phosphate + H+ + Citrulline in the cytosol_0. Carbamoyl-phosphate:L-ornithine carbamoyltransferase (EC 2.1.3.3), encoded by kb|g.1551.peg.4603.
- H2O + 4-Guanidinobutanoate <-> Urea + GABA in the cytosol_0. 4-Guanidinobutanoate amidinohydrolase (EC 3.5.3.7), encoded by kb|g.1551.peg.4919.
- ATP + N-Acetyl-L-glutamate <-> ADP + n-acetylglutamyl-phosphate in the cytosol_0. ATP:N-acetyl-L-glutamate 5-phosphotransferase (EC 2.7.2.8), encoded by ((kb|g.1551.peg.1712)) or ((kb|g.1551.peg.1712)).
- NADPH + H+ + n-acetylglutamyl-phosphate -> NADP + Phosphate + 2-Acetamido-5-oxopentanoate in the cytosol_0. N acetyl L glutamate 5 semialdehyde NADP 5 oxidoreductase phosphrylating (EC 1.2.1.38), encoded by kb|g.1551.peg.613.
- L-Arginine + H+ -> CO2 + Agmatine in the cytosol_0. L arginine carboxy lyase agmatine forming (EC 4.1.1.19), encoded by ((kb|g.1551.peg.3987)) or ((kb|g.1551.peg.833)).
- H2O + Agmatine -> Urea + Putrescine in the cytosol_0. Agmatine amidinohydrolase (EC 3.5.3.11), encoded by kb|g.1551.peg.3902 or kb|g.1551.peg.3554 or kb|g.1551.peg.3948.
- Carbamoylphosphate + N-Acetylornithine -> Phosphate + H+ + N-Acetyl-L-citrulline in the cytosol_0. carbamoyl-phosphate:N2-acetyl-L-ornithine carbamoyltransferase (EC 2.1.3.9), encoded by kb|g.1551.peg.166 or kb|g.1551.peg.5572.
- FAD + trans-4-Hydroxy-L-proline <-> FADH2 + 3-Hydroxy-L-1-pyrroline-5-carboxylate in the cytosol_0. trans 4 Hydroxy L proline acceptor oxidoreductase (EC 1.5.-.-), encoded by kb|g.1551.peg.4676.
- H2O + NADP + 4-Aminobutanal -> NADPH + 2 H+ + GABA in the cytosol_0. 4-Aminobutyraldehyde:NAD+ oxidoreductase (EC 1.2.1.3), encoded by kb|g.1551.peg.789.
- H2O + NAD + 4-Aminobutanal -> NADH + 2 H+ + GABA in the cytosol_0. 4-aminobutanal:NAD+ 1-oxidoreductase (EC 1.2.1.-, 1.2.1.19, 1.2.1.3), encoded by ((kb|g.1551.peg.789)) or ((kb|g.1551.peg.5653)).
- H2O + NAD + gamma-glutamyl-gamma-butyraldehyde -> NADH + 2 H+ + gamma-Glutamyl-GABA in the cytosol_0. rxn05126 (EC 1.2.1.-), encoded by kb|g.1551.peg.5653.
- H2O + NAD + L-Glutamate5-semialdehyde -> NADH + L-Glutamate + 2 H+ in the cytosol_0. L-Glutamate 5-semialdehyde:NAD+ oxidoreductase (EC 1.2.1.88, 1.5.1.12), encoded by kb|g.1551.peg.4676.

Genes: kb|g.1551.peg.1113, kb|g.1551.peg.4709, kb|g.1551.peg.1884, kb|g.1551.peg.1454, kb|g.1551.peg.1346, kb|g.1551.peg.2723, kb|g.1551.peg.5653, kb|g.1551.peg.4676, kb|g.1551.peg.304, kb|g.1551.peg.3987, kb|g.1551.peg.833, kb|g.1551.peg.4919, kb|g.1551.peg.1712, kb|g.1551.peg.4795, kb|g.1551.peg.166, kb|g.1551.peg.5572, kb|g.1551.peg.2017, kb|g.1551.peg.5026, kb|g.1551.peg.3902, kb|g.1551.peg.3554, kb|g.1551.peg.3948, kb|g.1551.peg.3763, kb|g.1551.peg.789, kb|g.1551.peg.613, kb|g.1551.peg.4603

Subsystem: Arginine and proline metabolism